Cardiolipin Biosynthesis CL(20:4(5Z,8Z,11Z,14Z)/20:4(5Z,8Z,11Z,14Z)/22:5(7Z,10Z,13Z,16Z,19Z)/16:1(9Z)) (SMP0079916, PW080932)

Organism: Bos taurus
Category: Metabolic

Description
Cardiolipin (CL) is an important component of the inner mitochondrial membrane where it constitutes about 20% of the total lipid composition. It is essential for the optimal function of numerous enzymes that are involved in mitochondrial energy metabolism. (Wikipedia) Cardiolipin biosynthesis occurs mainly in the mitochondria, but there also exists an alternative synthesis route for CDP-diacylglycerol that takes place in the endoplasmic reticulum. This second route may supplement this pathway. All membrane-localized enzymes are coloured dark green in the image. First, dihydroxyacetone phosphate (or glycerone phosphate) from glycolysis is used by the cytosolic enzyme glycerol-3-phosphate dehydrogenase [NAD(+)] to synthesize sn-glycerol 3-phosphate. Second, the mitochondrial outer membrane enzyme glycerol-3-phosphate acyltransferase esterifies an acyl-group to the sn-1 position of sn-glycerol 3-phosphate to form 1-acyl-sn-glycerol 3-phosphate (lysophosphatidic acid or LPA). Third, the enzyme 1-acyl-sn-glycerol-3-phosphate acyltransferase converts LPA into phosphatidic acid (PA or 1,2-diacyl-sn-glycerol 3-phosphate) by esterifying an acyl-group to the sn-2 position of the glycerol backbone. PA is then transferred to the inner mitochondrial membrane to continue cardiolipin synthesis. Fourth, magnesium-dependent phosphatidate cytidylyltransferase catalyzes the conversion of PA into CDP-diacylglycerol. Fifth, CDP-diacylglycerol--glycerol-3-phosphate 3-phosphatidyltransferase synthesizes phosphatidylglycerophosphate (PGP). Sixth, phosphatidylglycerophosphatase and protein-tyrosine phosphatase dephosphorylates PGP to form phosphatidylglycerol (PG). Last, cardiolipin synthase catalyzes the synthesis of cardiolipin by transferring a phosphatidyl group from a second CDP-diacylglycerol to PG. It requires a divalent metal cation cofactor.

Proteins
Glycerol-3-phosphate dehydrogenase [NAD(+)], cytoplasmic (GPD1, Q5EA88); Phosphatidate cytidylyltransferase 2 (CDS2, A0JNC1); Dihydroxyacetone phosphate acyltransferase (GNPAT, A4IF87); CDP-diacylglycerol--glycerol-3-phosphate 3-phosphatidyltransferase, mitochondrial (PGS1, Q2KJ28); CRLS1 protein (CRLS1, A5PJS7); Protein tyrosine phosphatase, mitochondrial 1 (PTPMT1, Q2NKZ7); 1-acyl-sn-glycerol-3-phosphate acyltransferase delta (AGPAT4, Q5E9R2)

Metabolites
Arachidonyl-CoA; CDP-DG(20:4(5Z,8Z,11Z,14Z)/20:4(5Z,8Z,11Z,14Z)); CDP-DG(22:5(7Z,10Z,13Z,16Z,19Z)/16:1(9Z)); CL(20:4(5Z,8Z,11Z,14Z)/20:4(5Z,8Z,11Z,14Z)/22:5(7Z,10Z,13Z,16Z,19Z)/16:1(9Z)); Coenzyme A; Cytidine monophosphate; Cytidine triphosphate; Dihydroxyacetone phosphate; Glycerol 3-phosphate; Hydrogen Ion; LPA(20:4(5Z,8Z,11Z,14Z)/0:0); NAD; NADH; PA(20:4(5Z,8Z,11Z,14Z)/20:4(5Z,8Z,11Z,14Z)); PG(20:4(5Z,8Z,11Z,14Z)/20:4(5Z,8Z,11Z,14Z)); PGP(20:4(5Z,8Z,11Z,14Z)/20:4(5Z,8Z,11Z,14Z)); Phosphate; Pyrophosphate; Water

Reactions and transport
1. NADH + Dihydroxyacetone phosphate + Hydrogen Ion => NAD + Glycerol 3-phosphate; catalyst: Glycerol-3-phosphate dehydrogenase [NAD(+)], cytoplasmic (GPD1)
2. Arachidonyl-CoA + Glycerol 3-phosphate => Coenzyme A + LPA(20:4(5Z,8Z,11Z,14Z)/0:0); catalyst: Dihydroxyacetone phosphate acyltransferase (GNPAT)
3. LPA(20:4(5Z,8Z,11Z,14Z)/0:0) + Arachidonyl-CoA => Coenzyme A + PA(20:4(5Z,8Z,11Z,14Z)/20:4(5Z,8Z,11Z,14Z)); catalyst: 1-acyl-sn-glycerol-3-phosphate acyltransferase delta (AGPAT4)
4. Transport: PA(20:4(5Z,8Z,11Z,14Z)/20:4(5Z,8Z,11Z,14Z)) [Mitochondrial Outer Membrane] => PA(20:4(5Z,8Z,11Z,14Z)/20:4(5Z,8Z,11Z,14Z)) [Mitochondrial Inner Membrane]
5. Cytidine triphosphate + PA(20:4(5Z,8Z,11Z,14Z)/20:4(5Z,8Z,11Z,14Z)) => Pyrophosphate + CDP-DG(20:4(5Z,8Z,11Z,14Z)/20:4(5Z,8Z,11Z,14Z)); catalyst: Phosphatidate cytidylyltransferase 2 (CDS2); EC 2.7.7.41
6. CDP-DG(20:4(5Z,8Z,11Z,14Z)/20:4(5Z,8Z,11Z,14Z)) + Glycerol 3-phosphate => Cytidine monophosphate + PGP(20:4(5Z,8Z,11Z,14Z)/20:4(5Z,8Z,11Z,14Z)); catalyst: CDP-diacylglycerol--glycerol-3-phosphate 3-phosphatidyltransferase, mitochondrial (PGS1); EC 2.7.8.5
7. Water + PGP(20:4(5Z,8Z,11Z,14Z)/20:4(5Z,8Z,11Z,14Z)) => Phosphate + PG(20:4(5Z,8Z,11Z,14Z)/20:4(5Z,8Z,11Z,14Z)); catalyst: Protein tyrosine phosphatase, mitochondrial 1 (PTPMT1)
8. PG(20:4(5Z,8Z,11Z,14Z)/20:4(5Z,8Z,11Z,14Z)) + CDP-DG(22:5(7Z,10Z,13Z,16Z,19Z)/16:1(9Z)) => Cytidine monophosphate + CL(20:4(5Z,8Z,11Z,14Z)/20:4(5Z,8Z,11Z,14Z)/22:5(7Z,10Z,13Z,16Z,19Z)/16:1(9Z)); catalyst: CRLS1 protein (CRLS1)

Linked pathways
Glycolysis via Dihydroxyacetone phosphate